A KEGG organism pathway
Organism: Shewanella sp. JNE2 (Prokaryotes > Bacteria > other Gammaproteobacteria > Shewanella)
Derived from the reference map by orthology, which does not show that the pathway is active here.

[Reaction sequence 1]
1. Phosphoenolpyruvate + CO2 => Oxaloacetate. Orthophosphate + Oxaloacetate <=> H2O + Phosphoenolpyruvate + CO2 (R00345, EC 4.1.1.31). Catalysed by phosphoenolpyruvate carboxylase: ppc (MZ182_19295).
2. Oxaloacetate => (S)-Malate. (S)-Malate + NAD+ <=> Oxaloacetate + NADH + H+ (R00342, EC 1.1.1.37). Catalysed by malate dehydrogenase: mdh (MZ182_17140).

[Reaction sequence 2 (genes listed for only part of it)]
1. CO2 + D-Ribulose 1,5-bisphosphate => 3-Phospho-D-glycerate. Reaction R00024. No gene is listed for this step.
2. 3-Phospho-D-glycerate => 3-Phospho-D-glyceroyl phosphate. ATP + 3-Phospho-D-glycerate <=> ADP + 3-Phospho-D-glyceroyl phosphate (R01512, EC 2.7.2.3). Catalysed by phosphoglycerate kinase: MZ182_04045.
3. 3-Phospho-D-glyceroyl phosphate => D-Glyceraldehyde 3-phosphate. D-Glyceraldehyde 3-phosphate + Orthophosphate + NAD+ <=> 3-Phospho-D-glyceroyl phosphate + NADH + H+ (R01061, EC 1.2.1.12). Catalysed by glyceraldehyde 3-phosphate dehydrogenase (phosphorylating): gap (MZ182_09590), MZ182_09600.
4. D-Glyceraldehyde 3-phosphate <=> Glycerone phosphate (R01015, EC 5.3.1.1). Catalysed by triosephosphate isomerase (TIM): tpiA (MZ182_15375).
5. D-Glyceraldehyde 3-phosphate + Glycerone phosphate => D-Fructose 1,6-bisphosphate. D-Fructose 1,6-bisphosphate <=> Glycerone phosphate + D-Glyceraldehyde 3-phosphate (R01068, EC 4.1.2.13). Catalysed by fructose-bisphosphate aldolase, class II: fba (MZ182_04050).
6. D-Fructose 1,6-bisphosphate => D-Fructose 6-phosphate. D-Fructose 1,6-bisphosphate + H2O <=> D-Fructose 6-phosphate + Orthophosphate (R00762, EC 3.1.3.11). Catalysed by fructose-1,6-bisphosphatase I: MZ182_03045.
7. D-Fructose 6-phosphate + D-Glyceraldehyde 3-phosphate <=> D-Erythrose 4-phosphate + D-Xylulose 5-phosphate (R01067, EC 2.2.1.1). Catalysed by transketolase: tkt (MZ182_04035).
8. D-Erythrose 4-phosphate + Glycerone phosphate => Sedoheptulose 1,7-bisphosphate. Sedoheptulose 1,7-bisphosphate <=> Glycerone phosphate + D-Erythrose 4-phosphate (R01829, EC 4.1.2.13). Catalysed by fructose-bisphosphate aldolase, class II: fba.
9. From the product of step 7: D-Erythrose 4-phosphate + D-Fructose 6-phosphate => Sedoheptulose 7-phosphate + D-Glyceraldehyde 3-phosphate. Sedoheptulose 7-phosphate + D-Glyceraldehyde 3-phosphate <=> D-Erythrose 4-phosphate + D-Fructose 6-phosphate (R08575, EC 2.2.1.2). Catalysed by transaldolase: tal (MZ182_04990).
10. From the product of step 8: Sedoheptulose 1,7-bisphosphate => Sedoheptulose 7-phosphate. Reaction R01845. No gene is listed for this step.
11. Sedoheptulose 7-phosphate + D-Glyceraldehyde 3-phosphate <=> D-Ribose 5-phosphate + D-Xylulose 5-phosphate (R01641, EC 2.2.1.1). Catalysed by transketolase: tkt.
12. D-Ribose 5-phosphate <=> D-Ribulose 5-phosphate (R01056, EC 5.3.1.6). Catalysed by ribose 5-phosphate isomerase A: rpiA (MZ182_15685).
13. From the product of step 11: D-Xylulose 5-phosphate => D-Ribulose 5-phosphate. D-Ribulose 5-phosphate <=> D-Xylulose 5-phosphate (R01529, EC 5.1.3.1). Catalysed by ribulose-phosphate 3-epimerase: rpe (MZ182_19205).
14. D-Ribulose 5-phosphate => D-Ribulose 1,5-bisphosphate. ATP + D-Ribulose 5-phosphate <=> ADP + D-Ribulose 1,5-bisphosphate (R01523, EC 2.7.1.19). Catalysed by phosphoribulokinase: MZ182_16690.

[Further reactions]
* Oxaloacetate => Phosphoenolpyruvate. ATP + Oxaloacetate <=> ADP + Phosphoenolpyruvate + CO2 (R00341, EC 4.1.1.49). Catalysed by phosphoenolpyruvate carboxykinase (ATP): MZ182_01965.
* (S)-Malate <=> Pyruvate + CO2. (S)-Malate + NADP+ <=> Pyruvate + CO2 + NADPH + H+ (R00216, EC 1.1.1.40). Catalysed by malate dehydrogenase (oxaloacetate-decarboxylating)(NADP+): MZ182_02440.

Name of this pathway: Carbon fixation in photosynthetic organisms - Shewanella sp. JNE2
KEGG pathway shej00710
Class: Metabolism > Energy metabolism

[Modules complete in this genome]
* CAM (Crassulacean acid metabolism), dark (M00168)
